Pathway: Fatty acid metabolism - Prescottella soli
KEGG pathway psow01212
Organism: Prescottella soli (Prokaryotes > Bacteria > Actinomycetota > Prescottella)
The steps and any description are KEGG's general ones. This genome's genes are matched to them by orthology.
Only part of this genome's gene assignments is listed here.
Class: Pathway map

[beta-Oxidation (module M00087, complete in this genome)]
1. Palmitoyl-CoA => trans-Hexadec-2-enoyl-CoA. Palmitoyl-CoA + FAD <=> trans-Hexadec-2-enoyl-CoA + FADH2 (R01279, EC 1.3.8.8). Catalysed by long-chain-acyl-CoA dehydrogenase: ABI214_03945.
2. trans-Hexadec-2-enoyl-CoA <=> (S)-3-Hydroxyhexadecanoyl-CoA. (S)-3-Hydroxyhexadecanoyl-CoA <=> trans-Hexadec-2-enoyl-CoA + H2O (R04738, EC 4.2.1.17). Catalysed by enoyl-CoA hydratase: ABI214_06020; 3-hydroxyacyl-CoA dehydrogenase / enoyl-CoA hydratase / 3-hydroxybutyryl-CoA epimerase: ABI214_11985.
3. (S)-3-Hydroxyhexadecanoyl-CoA <=> 3-Oxopalmitoyl-CoA. (S)-3-Hydroxyhexadecanoyl-CoA + NAD+ <=> 3-Oxopalmitoyl-CoA + NADH + H+ (R04737, EC 1.1.1.35). Catalysed by 3-hydroxyacyl-CoA dehydrogenase / enoyl-CoA hydratase / 3-hydroxybutyryl-CoA epimerase: ABI214_11985.
4. 3-Oxopalmitoyl-CoA <=> Tetradecanoyl-CoA + Acetyl-CoA. Tetradecanoyl-CoA + Acetyl-CoA <=> CoA + 3-Oxopalmitoyl-CoA (R03991, EC 2.3.1.16). Catalysed by acetyl-CoA acyltransferase: ABI214_16680.
5. Tetradecanoyl-CoA => trans-Tetradec-2-enoyl-CoA. Tetradecanoyl-CoA + FAD <=> trans-Tetradec-2-enoyl-CoA + FADH2 (R03990, EC 1.3.8.8). Catalysed by long-chain-acyl-CoA dehydrogenase: ABI214_03945.
6. trans-Tetradec-2-enoyl-CoA <=> (S)-3-Hydroxytetradecanoyl-CoA. (S)-3-Hydroxytetradecanoyl-CoA <=> trans-Tetradec-2-enoyl-CoA + H2O (R04740, EC 4.2.1.17). Catalysed by enoyl-CoA hydratase: ABI214_06020; 3-hydroxyacyl-CoA dehydrogenase / enoyl-CoA hydratase / 3-hydroxybutyryl-CoA epimerase: ABI214_11985.
7. (S)-3-Hydroxytetradecanoyl-CoA <=> 3-Oxotetradecanoyl-CoA. (S)-3-Hydroxytetradecanoyl-CoA + NAD+ <=> 3-Oxotetradecanoyl-CoA + NADH (R04739, EC 1.1.1.35). Catalysed by 3-hydroxyacyl-CoA dehydrogenase / enoyl-CoA hydratase / 3-hydroxybutyryl-CoA epimerase: ABI214_11985.
8. 3-Oxotetradecanoyl-CoA <=> Lauroyl-CoA + Acetyl-CoA. Lauroyl-CoA + Acetyl-CoA <=> CoA + 3-Oxotetradecanoyl-CoA (R03858, EC 2.3.1.16). Catalysed by acetyl-CoA acyltransferase: ABI214_16680.
9. Lauroyl-CoA => 2-trans-Dodecenoyl-CoA. Lauroyl-CoA + FAD <=> 2-trans-Dodecenoyl-CoA + FADH2 (R03857, EC 1.3.8.8). Catalysed by long-chain-acyl-CoA dehydrogenase: ABI214_03945.
10. 2-trans-Dodecenoyl-CoA <=> (S)-3-Hydroxydodecanoyl-CoA. (S)-3-Hydroxydodecanoyl-CoA <=> 2-trans-Dodecenoyl-CoA + H2O (R04170, EC 4.2.1.17). Catalysed by enoyl-CoA hydratase: ABI214_06020; 3-hydroxyacyl-CoA dehydrogenase / enoyl-CoA hydratase / 3-hydroxybutyryl-CoA epimerase: ABI214_11985.
11. (S)-3-Hydroxydodecanoyl-CoA <=> 3-Oxododecanoyl-CoA. (S)-3-Hydroxydodecanoyl-CoA + NAD+ <=> 3-Oxododecanoyl-CoA + NADH + H+ (R04741, EC 1.1.1.35). Catalysed by 3-hydroxyacyl-CoA dehydrogenase / enoyl-CoA hydratase / 3-hydroxybutyryl-CoA epimerase: ABI214_11985.
12. 3-Oxododecanoyl-CoA <=> Decanoyl-CoA + Acetyl-CoA. Decanoyl-CoA + Acetyl-CoA <=> CoA + 3-Oxododecanoyl-CoA (R04742, EC 2.3.1.16). Catalysed by acetyl-CoA acyltransferase: ABI214_16680.
13. Decanoyl-CoA => trans-Dec-2-enoyl-CoA. Decanoyl-CoA + FAD <=> trans-Dec-2-enoyl-CoA + FADH2 (R04754, EC 1.3.8.8). Catalysed by long-chain-acyl-CoA dehydrogenase: ABI214_03945.
14. trans-Dec-2-enoyl-CoA <=> (S)-Hydroxydecanoyl-CoA. (S)-Hydroxydecanoyl-CoA <=> trans-Dec-2-enoyl-CoA + H2O (R04744, EC 4.2.1.17). Catalysed by enoyl-CoA hydratase: ABI214_06020; 3-hydroxyacyl-CoA dehydrogenase / enoyl-CoA hydratase / 3-hydroxybutyryl-CoA epimerase: ABI214_11985.
15. (S)-Hydroxydecanoyl-CoA <=> 3-Oxodecanoyl-CoA. Reaction R04743.
16. 3-Oxodecanoyl-CoA <=> Octanoyl-CoA + Acetyl-CoA. Octanoyl-CoA + Acetyl-CoA <=> CoA + 3-Oxodecanoyl-CoA (R03778, EC 2.3.1.16). Catalysed by acetyl-CoA acyltransferase: ABI214_16680.
17. Octanoyl-CoA => trans-Oct-2-enoyl-CoA. Octanoyl-CoA + FAD <=> trans-Oct-2-enoyl-CoA + FADH2 (R03777, EC 1.3.8.8). Catalysed by long-chain-acyl-CoA dehydrogenase: ABI214_03945.
18. trans-Oct-2-enoyl-CoA <=> (S)-3-Hydroxyoctanoyl-CoA. (S)-3-Hydroxyoctanoyl-CoA <=> trans-Oct-2-enoyl-CoA + H2O (R04746, EC 4.2.1.17). Catalysed by enoyl-CoA hydratase: ABI214_06020; 3-hydroxyacyl-CoA dehydrogenase / enoyl-CoA hydratase / 3-hydroxybutyryl-CoA epimerase: ABI214_11985.
19. (S)-3-Hydroxyoctanoyl-CoA <=> 3-Oxooctanoyl-CoA. (S)-3-Hydroxyoctanoyl-CoA + NAD+ <=> 3-Oxooctanoyl-CoA + NADH + H+ (R04745, EC 1.1.1.35). Catalysed by 3-hydroxyacyl-CoA dehydrogenase / enoyl-CoA hydratase / 3-hydroxybutyryl-CoA epimerase: ABI214_11985.
20. 3-Oxooctanoyl-CoA <=> Hexanoyl-CoA + Acetyl-CoA. Hexanoyl-CoA + Acetyl-CoA <=> CoA + 3-Oxooctanoyl-CoA (R04747, EC 2.3.1.16). Catalysed by acetyl-CoA acyltransferase: ABI214_16680.
21. Hexanoyl-CoA => trans-Hex-2-enoyl-CoA. Hexanoyl-CoA + FAD <=> trans-Hex-2-enoyl-CoA + FADH2 (R04751, EC 1.3.8.8). Catalysed by long-chain-acyl-CoA dehydrogenase: ABI214_03945.
22. trans-Hex-2-enoyl-CoA <=> (S)-Hydroxyhexanoyl-CoA. (S)-Hydroxyhexanoyl-CoA <=> trans-Hex-2-enoyl-CoA + H2O (R04749, EC 4.2.1.17). Catalysed by enoyl-CoA hydratase: ABI214_06020; 3-hydroxyacyl-CoA dehydrogenase / enoyl-CoA hydratase / 3-hydroxybutyryl-CoA epimerase: ABI214_11985.
23. (S)-Hydroxyhexanoyl-CoA <=> 3-Oxohexanoyl-CoA. (S)-Hydroxyhexanoyl-CoA + NAD+ <=> 3-Oxohexanoyl-CoA + NADH + H+ (R04748, EC 1.1.1.35). Catalysed by 3-hydroxyacyl-CoA dehydrogenase / enoyl-CoA hydratase / 3-hydroxybutyryl-CoA epimerase: ABI214_11985.
24. 3-Oxohexanoyl-CoA <=> Butanoyl-CoA + Acetyl-CoA. Acetyl-CoA + Butanoyl-CoA <=> CoA + 3-Oxohexanoyl-CoA (R01177, EC 2.3.1.16, 2.3.1.9). Catalysed by acetyl-CoA C-acetyltransferase: ABI214_03145, ABI214_05110, ABI214_08760, ABI214_10385, ABI214_16085; acetyl-CoA acyltransferase: ABI214_16680.
25. Butanoyl-CoA <=> Crotonoyl-CoA. Reaction R01175.
26. Crotonoyl-CoA <=> (S)-3-Hydroxybutanoyl-CoA. (S)-3-Hydroxybutanoyl-CoA <=> Crotonoyl-CoA + H2O (R03026, EC 4.2.1.17). Catalysed by enoyl-CoA hydratase: ABI214_06020; 3-hydroxyacyl-CoA dehydrogenase / enoyl-CoA hydratase / 3-hydroxybutyryl-CoA epimerase: ABI214_11985.
27. (S)-3-Hydroxybutanoyl-CoA <=> Acetoacetyl-CoA. (S)-3-Hydroxybutanoyl-CoA + NAD+ <=> Acetoacetyl-CoA + NADH + H+ (R01975, EC 1.1.1.35). Catalysed by 3-hydroxyacyl-CoA dehydrogenase / enoyl-CoA hydratase / 3-hydroxybutyryl-CoA epimerase: ABI214_11985.
28. Acetoacetyl-CoA <=> Acetyl-CoA. 2 Acetyl-CoA <=> CoA + Acetoacetyl-CoA (R00238, EC 2.3.1.16, 2.3.1.9). Catalysed by acetyl-CoA C-acetyltransferase: ABI214_03145, ABI214_05110, ABI214_08760, ABI214_10385, ABI214_16085; acetyl-CoA acyltransferase: ABI214_16680.

[Further reactions]
Acetoacetyl-[acp] => (3R)-3-Hydroxybutanoyl-[acyl-carrier protein]. (3R)-3-Hydroxybutanoyl-[acyl-carrier protein] + NADP+ <=> Acetoacetyl-[acp] + NADPH + H+ (R04533, EC 1.1.1.100). Catalysed by 3-oxoacyl-[acyl-carrier protein] reductase: ABI214_21115.
3-Oxohexanoyl-[acp] => (3R)-3-Hydroxyhexanoyl-[acyl-carrier protein]. (3R)-3-Hydroxyhexanoyl-[acyl-carrier protein] + NADP+ <=> 3-Oxohexanoyl-[acp] + NADPH + H+ (R04953, EC 1.1.1.100). Catalysed by 3-oxoacyl-[acyl-carrier protein] reductase: ABI214_21115.
3-Oxooctanoyl-[acp] => (3R)-3-Hydroxyoctanoyl-[acyl-carrier protein]. (3R)-3-Hydroxyoctanoyl-[acyl-carrier protein] + NADP+ <=> 3-Oxooctanoyl-[acp] + NADPH + H+ (R04536, EC 1.1.1.100). Catalysed by 3-oxoacyl-[acyl-carrier protein] reductase: ABI214_21115.
3-Oxodecanoyl-[acp] => (3R)-3-Hydroxydecanoyl-[acyl-carrier protein]. (3R)-3-Hydroxydecanoyl-[acyl-carrier protein] + NADP+ <=> 3-Oxodecanoyl-[acp] + NADPH (R04534, EC 1.1.1.100). Catalysed by 3-oxoacyl-[acyl-carrier protein] reductase: ABI214_21115.
3-Oxododecanoyl-[acp] => (3R)-3-Hydroxydodecanoyl-[acyl-carrier protein]. (3R)-3-Hydroxydodecanoyl-[acyl-carrier protein] + NADP+ <=> 3-Oxododecanoyl-[acp] + NADPH + H+ (R04964, EC 1.1.1.100). Catalysed by 3-oxoacyl-[acyl-carrier protein] reductase: ABI214_21115.
3-Oxotetradecanoyl-[acp] => (3R)-3-Hydroxytetradecanoyl-[acyl-carrier protein]. (3R)-3-Hydroxytetradecanoyl-[acyl-carrier protein] + NADP+ <=> 3-Oxotetradecanoyl-[acp] + NADPH + H+ (R04566, EC 1.1.1.100). Catalysed by 3-oxoacyl-[acyl-carrier protein] reductase: ABI214_21115.
3-Oxohexadecanoyl-[acp] => (3R)-3-Hydroxypalmitoyl-[acyl-carrier protein]. (3R)-3-Hydroxypalmitoyl-[acyl-carrier protein] + NADP+ <=> 3-Oxohexadecanoyl-[acp] + NADPH + H+ (R04543, EC 1.1.1.100). Catalysed by 3-oxoacyl-[acyl-carrier protein] reductase: ABI214_21115.
Acetyl-CoA => Malonyl-CoA. ATP + Acetyl-CoA + HCO3- <=> ADP + Orthophosphate + Malonyl-CoA (R00742, EC 6.4.1.2). Catalysed by acetyl-CoA/propionyl-CoA/long-chain acyl-CoA carboxylase, biotin carboxylase, biotin carboxyl carrier protein: ABI214_22110.
Hexadecanoic acid => Palmitoyl-CoA. ATP + Hexadecanoic acid + CoA <=> AMP + Palmitoyl-CoA + Diphosphate (R01280, EC 6.2.1.3). Catalysed by long-chain-fatty-acid---CoA ligase: ABI214_09520, ABI214_20885.
3-Oxostearoyl-[acp] => (3R)-3-Hydroxyoctadecanoyl-[acyl-carrier protein]. 3-Oxostearoyl-[acp] + NADPH + H+ <=> (3R)-3-Hydroxyoctadecanoyl-[acyl-carrier protein] + NADP+ (R07763, EC 1.1.1.100). Catalysed by 3-oxoacyl-[acyl-carrier protein] reductase: ABI214_21115.
Links Stearoyl-CoA and Oleoyl-CoA. Stearoyl-CoA + NADPH + H+ + Oxygen <=> Oleoyl-CoA + NADP+ + 2 H2O (R12048, EC 1.14.19.-). Catalysed by NADPH-dependent stearoyl-CoA 9-desaturase: ABI214_00745.

[Modules complete in this genome]
beta-Oxidation, acyl-CoA synthesis (M00086)
Fatty acid biosynthesis, elongation (M00083)
beta-Oxidation (M00087)
